Reactions with no subsystem in Hydrogenovibrio crunogenus (part 2 of 3)
Subsystem of Core39765.1 SEED model (ModelSEED/ProjectNotebooks), a genome-scale metabolic model of Hydrogenovibrio crunogenus. It holds 443 reactions and 256 genes.

reaction | equation | compartment | EC | gene rule | PMID
10-methyl-trans-dodec-2-enoyl-ACP:NAD+ oxidoreductase (A-specific) | NADH + H+ + 10-methyl-trans-dodec-2-enoyl-ACP -> NAD + 10-methyl-dodecanoyl-ACP | cytosol | 1.3.1.0 | peg.527 | -
10-methyl-dodecanoyl-ACP:malonyl-[acyl-carrier-protein] C-acyltransferase (decarboxylating) | H+ + Malonyl-acyl-carrierprotein- + 10-methyl-dodecanoyl-ACP -> CO2 + ACP + 12-methyl-3-oxo-tetra-decanoyl-ACP | cytosol | 2.3.1.0 | peg.1396 and peg.1400 | -
12-methyl-3-oxo-tetra-decanoyl-ACP:NADP+ oxidoreductase | NADPH + H+ + 12-methyl-3-oxo-tetra-decanoyl-ACP <-> NADP + 12-methyl-3-hydroxy-tetra-decanoyl-ACP | cytosol | 1.1.1.0 | (peg.1398) or (peg.1893) | -
12-methyl-3-hydroxy-tetra-decanoyl-ACP hydro-lyase | 12-methyl-3-hydroxy-tetra-decanoyl-ACP <-> H2O + 12-methyl-trans-tetra-dec-2-enoyl-ACP | cytosol | 4.2.1.0 | peg.1095 | -
12-methyl-trans-tetra-dec-2-enoyl-ACP:NAD+ oxidoreductase (A-specific) | NADH + H+ + 12-methyl-trans-tetra-dec-2-enoyl-ACP -> NAD + 12-methyl-tetra-decanoyl-ACP | cytosol | 1.3.1.0 | peg.527 | -
12-methyl-tetra-decanoyl-ACP:malonyl-[acyl-carrier-protein] C-acyltransferase (decarboxylating) | H+ + Malonyl-acyl-carrierprotein- + 12-methyl-tetra-decanoyl-ACP -> CO2 + ACP + 14-methyl-3-oxo-hexa-decanoyl-ACP | cytosol | 2.3.1.0 | peg.1396 and peg.1400 | -
14-methyl-3-oxo-hexa-decanoyl-ACP:NADP+ oxidoreductase | NADPH + H+ + 14-methyl-3-oxo-hexa-decanoyl-ACP <-> NADP + 14-methyl-3-hydroxy-hexa-decanoyl-ACP | cytosol | 1.1.1.0 | (peg.1398) or (peg.1893) | -
14-methyl-3-hydroxy-hexa-decanoyl-ACP hydro-lyase | 14-methyl-3-hydroxy-hexa-decanoyl-ACP <-> H2O + 14-methyl-trans-hexa-dec-2-enoyl-ACP | cytosol | 4.2.1.0 | peg.1095 | -
14-methyl-trans-hexa-dec-2-enoyl-ACP:NAD+ oxidoreductase (A-specific) | NADH + H+ + 14-methyl-trans-hexa-dec-2-enoyl-ACP -> NAD + 14-methyl-hexa-decanoyl-ACP | cytosol | 1.3.1.0 | peg.527 | -
4-methyl-3-oxo-pentanoyl-ACP:NADP+ oxidoreductase | NADPH + H+ + 4-methyl-3-oxo-pentanoyl-ACP <-> NADP + 4-methyl-3-hydroxy-pentanoyl-ACP | cytosol | 1.1.1.0 | (peg.1398) or (peg.1893) | -
4-methyl-3-hydroxy-pentanoyl-ACP hydro-lyase | 4-methyl-3-hydroxy-pentanoyl-ACP <-> H2O + 4-methyl-trans-pent-2-enoyl-ACP | cytosol | 4.2.1.0 | peg.1095 | -
4-methyl-trans-pent-2-enoyl-ACP:NAD+ oxidoreductase (A-specific) | NADH + H+ + 4-methyl-trans-pent-2-enoyl-ACP -> NAD + 4-methyl-pentanoyl-ACP | cytosol | 1.3.1.0 | peg.527 | -
4-methyl-pentanoyl-ACP:malonyl-[acyl-carrier-protein] C-acyltransferase (decarboxylating) | H+ + Malonyl-acyl-carrierprotein- + 4-methyl-pentanoyl-ACP -> CO2 + ACP + 6-methyl-3-oxo-heptanoyl-ACP | cytosol | 2.3.1.0 | peg.1396 and peg.1400 | -
6-methyl-3-oxo-heptanoyl-ACP:NADP+ oxidoreductase | NADPH + H+ + 6-methyl-3-oxo-heptanoyl-ACP <-> NADP + 6-methyl-3-hydroxy-heptanoyl-ACP | cytosol | 1.1.1.0 | (peg.1398) or (peg.1893) | -
6-methyl-3-hydroxy-heptanoyl-ACP hydro-lyase | 6-methyl-3-hydroxy-heptanoyl-ACP <-> H2O + 6-methyl-trans-hept-2-enoyl-ACP | cytosol | 4.2.1.0 | peg.1095 | -
6-methyl-trans-hept-2-enoyl-ACP:NAD+ oxidoreductase (A-specific) | NADH + H+ + 6-methyl-trans-hept-2-enoyl-ACP -> NAD + 6-methyl-heptanoyl-ACP | cytosol | 1.3.1.0 | peg.527 | -
6-methyl-heptanoyl-ACP:malonyl-[acyl-carrier-protein] C-acyltransferase (decarboxylating) | H+ + Malonyl-acyl-carrierprotein- + 6-methyl-heptanoyl-ACP -> CO2 + ACP + 8-methyl-3-oxo-nonanoyl-ACP | cytosol | 2.3.1.0 | peg.1396 and peg.1400 | -
8-methyl-3-oxo-nonanoyl-ACP:NADP+ oxidoreductase | NADPH + H+ + 8-methyl-3-oxo-nonanoyl-ACP <-> NADP + 8-methyl-3-hydroxy-nonanoyl-ACP | cytosol | 1.1.1.0 | (peg.1398) or (peg.1893) | -
8-methyl-3-hydroxy-nonanoyl-ACP hydro-lyase | 8-methyl-3-hydroxy-nonanoyl-ACP <-> H2O + 8-methyl-trans-non-2-enoyl-ACP | cytosol | 4.2.1.0 | peg.1095 | -
8-methyl-trans-non-2-enoyl-ACP:NAD+ oxidoreductase (A-specific) | NADH + H+ + 8-methyl-trans-non-2-enoyl-ACP -> NAD + 8-methyl-nonanoyl-ACP | cytosol | 1.3.1.0 | peg.527 | -
8-methyl-nonanoyl-ACP:malonyl-[acyl-carrier-protein] C-acyltransferase (decarboxylating) | H+ + Malonyl-acyl-carrierprotein- + 8-methyl-nonanoyl-ACP -> CO2 + ACP + 10-methyl-3-oxo-undecanoyl-ACP | cytosol | 2.3.1.0 | peg.1396 and peg.1400 | -
10-methyl-3-oxo-undecanoyl-ACP:NADP+ oxidoreductase | NADPH + H+ + 10-methyl-3-oxo-undecanoyl-ACP <-> NADP + 10-methyl-3-hydroxy-undecanoyl-ACP | cytosol | 1.1.1.0 | (peg.1398) or (peg.1893) | -
10-methyl-3-hydroxy-undecanoyl-ACP hydro-lyase | 10-methyl-3-hydroxy-undecanoyl-ACP <-> H2O + 10-methyl-trans-undec-2-enoyl-ACP | cytosol | 4.2.1.0 | peg.1095 | -
10-methyl-trans-undec-2-enoyl-ACP:NAD+ oxidoreductase (A-specific) | NADH + H+ + 10-methyl-trans-undec-2-enoyl-ACP -> NAD + 10-methyl-undecanoyl-ACP | cytosol | 1.3.1.0 | peg.527 | -
10-methyl-undecanoyl-ACP:malonyl-[acyl-carrier-protein] C-acyltransferase (decarboxylating) | H+ + Malonyl-acyl-carrierprotein- + 10-methyl-undecanoyl-ACP -> CO2 + ACP + 12-methyl-3-oxo-tridecanoyl-ACP | cytosol | 2.3.1.0 | peg.1396 and peg.1400 | -
12-methyl-3-oxo-tridecanoyl-ACP:NADP+ oxidoreductase | NADPH + H+ + 12-methyl-3-oxo-tridecanoyl-ACP <-> NADP + 12-methyl-3-hydroxy-tridecanoyl-ACP | cytosol | 1.1.1.0 | (peg.1398) or (peg.1893) | -
12-methyl-3-hydroxy-tridecanoyl-ACP hydro-lyase | 12-methyl-3-hydroxy-tridecanoyl-ACP <-> H2O + 12-methyl-trans-tridec-2-enoyl-ACP | cytosol | 4.2.1.0 | peg.1095 | -
12-methyl-trans-tridec-2-enoyl-ACP:NAD+ oxidoreductase (A-specific) | NADH + H+ + 12-methyl-trans-tridec-2-enoyl-ACP -> NAD + 12-methyl-tridecanoyl-ACP | cytosol | 1.3.1.0 | peg.527 | -
12-methyl-tridecanoyl-ACP:malonyl-[acyl-carrier-protein] C-acyltransferase (decarboxylating) | H+ + Malonyl-acyl-carrierprotein- + 12-methyl-tridecanoyl-ACP -> CO2 + ACP + 14-methyl-3-oxo-pentadecanoyl-ACP | cytosol | 2.3.1.0 | peg.1396 and peg.1400 | -
14-methyl-3-oxo-pentadecanoyl-ACP:NADP+ oxidoreductase | NADPH + H+ + 14-methyl-3-oxo-pentadecanoyl-ACP <-> NADP + 14-methyl-3-hydroxy-pentadecanoyl-ACP | cytosol | 1.1.1.0 | (peg.1398) or (peg.1893) | -
14-methyl-3-hydroxy-pentadecanoyl-ACP hydro-lyase | 14-methyl-3-hydroxy-pentadecanoyl-ACP <-> H2O + 14-methyl-trans-pentadec-2-enoyl-ACP | cytosol | 4.2.1.0 | peg.1095 | -
14-methyl-trans-pentadec-2-enoyl-ACP:NAD+ oxidoreductase (A-specific) | NADH + H+ + 14-methyl-trans-pentadec-2-enoyl-ACP -> NAD + 14-methyl-pentadecanoyl-ACP | cytosol | 1.3.1.0 | peg.527 | -
diacylglycerol kinase (n-C14:0) | ATP + 1,2-Diacyl-sn-glycerol ditetradecanoyl <-> ADP + 1,2-ditetradecanoyl-sn-glycerol 3-phosphate | cytosol | 2.7.1.107 | peg.1004 | -
succinate dehyrdogenase | FADH2 + Ubiquinone-8 -> FAD + Ubiquinol-8 | cytosol | - | peg.1204 and peg.1205 | -
PIt8 | Phosphate [extracellular] + 3 Na+ [extracellular] <-> Phosphate [cytosol] + 3 Na+ [cytosol] | several | 2.A.58.-.- | peg.810 | -
Ammonia transport via diffusion | NH3 [extracellular] <-> NH3 [cytosol] | several | - | (peg.1503) or (peg.1670) or (peg.1902) or (peg.478) | -
Propanoate:CoA ligase (ADP-forming) | ATP + CoA + Propionate <-> ADP + Phosphate + Propionyl-CoA | cytosol | 6.2.1.13 | peg.2073 | -
Dipeptide transport via ABC system (met-ala) | H2O [cytosol] + ATP [cytosol] + met-L-ala-L [extracellular] -> ADP [cytosol] + Phosphate [cytosol] + H+ [cytosol] + met-L-ala-L [cytosol] | several | 3.A.1.5.- | peg.863 | -
aminopeptidase | H2O + H+ + met-L-ala-L <-> L-Alanine + L-Methionine | cytosol | - | (peg.1655) or (peg.255) or (peg.844) | -
aminopeptidase | H2O + ala-L-Thr-L <-> L-Alanine + L-Threonine | cytosol | 3.4.11.2 | (peg.1655) or (peg.255) or (peg.844) | -
aminopeptidase | H2O + Ala-Leu <-> L-Alanine + L-Leucine | cytosol | 3.4.11.2 | (peg.1655) or (peg.255) or (peg.844) | -
Protein synthesis (B. subtilis) | 0.4928 L-Glutamate + 0.7723 Glycine + 0.5051 L-Alanine + 0.6114 L-Lysine + 0.2801 L-Aspartate + 0.3653 L-Arginine + 0.4928 L-Glutamine + 0.4091 L-Serine + 0.2145 L-Methionine + 0.1028 L-Tryptophan + 0.3329 L-Phenylalanine + 0.2097 L-Tyrosine + 0.1073 L-Cysteine + 0.6555 L-Leucine + 0.1546 L-Histidine + 0.3041 L-Proline + 0.2801 L-Asparagine + 0.5807 L-Valine + 0.3526 L-Threonine + 0.5107 L-Isoleucine <-> Protein | cytosol | - | (peg.1014 and peg.1108 and peg.1156 and peg.127 and peg.128 and peg.1290 and peg.1296 and peg.1325 and peg.1328 and peg.1394 and peg.1412 and peg.1413 and peg.1434 and peg.1436 and peg.1437 and peg.1438 and peg.1440 and peg.1441 and peg.1442 and peg.1443 and peg.1444 and peg.1445 and peg.1446 and peg.1447 and peg.1448 and peg.1449 and peg.145 and peg.1450 and peg.1451 and peg.1452 and peg.1453 and peg.1454 and peg.1455 and peg.1456 and peg.1457 and peg.1458 and peg.1459 and peg.1524 and peg.1526 and peg.1527 and peg.158 and peg.161 and peg.1673 and peg.1684 and peg.18 and peg.1820 and peg.1888 and peg.19 and peg.1990 and peg.2030 and peg.2085 and peg.2183 and peg.2189 and peg.2257 and peg.342 and peg.345 and peg.346 and peg.348 and peg.349 and peg.443 and peg.450 and peg.451 and peg.452 and peg.455 and peg.456 and peg.565 and peg.584 and peg.585 and peg.586 and peg.659 and peg.660 and peg.711 and peg.843) or (peg.1014 and peg.1108 and peg.1156 and peg.127 and peg.128 and peg.1290 and peg.1296 and peg.1325 and peg.1328 and peg.1394 and peg.1412 and peg.1413 and peg.1434 and peg.1436 and peg.1437 and peg.1438 and peg.1440 and peg.1441 and peg.1442 and peg.1443 and peg.1444 and peg.1445 and peg.1446 and peg.1447 and peg.1448 and peg.1449 and peg.145 and peg.1450 and peg.1451 and peg.1452 and peg.1453 and peg.1454 and peg.1455 and peg.1456 and peg.1457 and peg.1458 and peg.1459 and peg.1524 and peg.1526 and peg.1527 and peg.158 and peg.161 and peg.1673 and peg.1684 and peg.18 and peg.1820 and peg.19 and peg.1990 and peg.2030 and peg.2085 and peg.2183 and peg.2189 and peg.2257 and peg.342 and peg.345 and peg.346 and peg.348 and peg.349 and peg.443 and peg.450 and peg.451 and peg.452 and peg.455 and peg.456 and peg.525 and peg.565 and peg.584 and peg.585 and peg.586 and peg.659 and peg.660 and peg.711 and peg.843) | -
aminopeptidase | H2O + Ala-His <-> L-Alanine + L-Histidine | cytosol | 3.4.11.2 | (peg.1655) or (peg.255) or (peg.844) | -
N-Acetylmuramoyl-Ala amidohydrolase | H2O + N-Acetylmuramoyl-Ala <-> L-Alanine + N-Acetyl-D-muramoate | cytosol | 3.5.1.28 | peg.2039 | -
aminopeptidase | H2O + Ala-Gln <-> L-Alanine + L-Glutamine | cytosol | 3.4.11.2 | (peg.1655) or (peg.255) or (peg.844) | -
aminopeptidase | H2O + L-alanylglycine <-> Glycine + L-Alanine | cytosol | 3.4.13.18 | (peg.1655) or (peg.255) or (peg.844) | -
Gly-Try aminopeptidase | H2O + Gly-Tyr <-> Glycine + L-Tyrosine | cytosol | 3.4.11.2 | (peg.1655) or (peg.255) or (peg.844) | -
Gly-Phe aminopeptidase | H2O + Gly-Phe <-> Glycine + L-Phenylalanine | cytosol | 3.4.11.2 | (peg.1655) or (peg.255) or (peg.844) | -
aminopeptidase | H2O + gly-asp-L <-> Glycine + L-Aspartate | cytosol | 3.4.11.2 | (peg.1655) or (peg.255) or (peg.844) | -
glycine reversible transport via sodium symport | Glycine [extracellular] + Na+ [extracellular] <-> Glycine [cytosol] + Na+ [cytosol] | several | - | peg.1207 | -
Gly-Leu aminopeptidase | H2O + Gly-Leu <-> Glycine + L-Leucine | cytosol | 3.4.11.2 | (peg.1655) or (peg.255) or (peg.844) | -
aminopeptidase | H2O + Gly-Met <-> Glycine + L-Methionine | cytosol | 3.4.11.2 | (peg.1655) or (peg.255) or (peg.844) | -
Gly-Cys aminopeptidase | H2O + Gly-Cys <-> Glycine + L-Cysteine | cytosol | 3.4.11.2 | (peg.1655) or (peg.255) or (peg.844) | -
aminopeptidase | H2O + gly-glu-L <-> L-Glutamate + Glycine | cytosol | - | (peg.1655) or (peg.255) or (peg.844) | -
chorismate:L-glutamine aminotransferase | L-Glutamine + Chorismate <-> L-Glutamate + ADC | cytosol | 2.6.1.85 | peg.2108 | -
GLUt4i | L-Glutamate [extracellular] + Na+ [extracellular] <-> L-Glutamate [cytosol] + Na+ [cytosol] | several | - | peg.1162 | -
L-Phenylalanine:2-oxoglutarate aminotransferase | 2-Oxoglutarate + L-Phenylalanine <-> L-Glutamate + Phenylpyruvate | cytosol | 2.6.1.1 | peg.908 | -
(5-Glutamyl)-peptide:amino-acid 5-glutamyltransferase | L-Glutamate + H+ + L-3-Cyanoalanine -> H2O + CO2 + gamma-Glutamyl-3-aminopropiononitrile | cytosol | 2.3.2.2 | (peg.1578) or (peg.289) | -
glutathione hydralase (periplasmic) | H2O + GSH <-> L-Glutamate + Cys-Gly | cytosol | 2.3.2.2 | (peg.1578) or (peg.289) | -
(5-Glutamyl)-peptide:amino-acid 5-glutamyltransferase | L-Glutamate + L-3-Cyanoalanine <-> H2O + gamma-Glutamyl-beta-cyanoalanine | cytosol | 2.3.2.2 | (peg.1578) or (peg.289) | -
aminopeptidase | H2O + ala-L-glu-L <-> L-Glutamate + L-Alanine | cytosol | - | (peg.1655) or (peg.255) or (peg.844) | -
7,8-dihydropteroate:L-glutamate ligase (ADP-forming) | ATP + L-Glutamate + Dihydropteroate -> ADP + Phosphate + H+ + Dihydrofolate | cytosol | 6.3.2.12 | peg.1776 | -
4-Hydroxy-L-glutamate:2-oxoglutarate aminotransferase | 2-Oxoglutarate + 4-Hydroxy-L-glutamate <-> L-Glutamate + 4-Hydroxy-2-oxoglutarate | cytosol | 2.6.1.23 | peg.643 | -
L-Tyrosine:2-oxoglutarate aminotransferase | 2-Oxoglutarate + L-Tyrosine <-> L-Glutamate + p-hydroxyphenylpyruvate | cytosol | 2.6.1.1 | peg.908 | -
10-Formyltetrahydrofolate:L-glutamate ligase (ADP-forming) | ATP + L-Glutamate + 10-Formyltetrahydrofolate -> ADP + Phosphate + H+ + 10-Formyl-THF-L-glutamate | cytosol | 6.3.2.12 | peg.1776 | -
aminopeptidase | H2O + ala-L-asp-L <-> L-Alanine + L-Aspartate | cytosol | 3.4.11.2 | (peg.1655) or (peg.255) or (peg.844) | -
UDP-N-acetylmuramate:L-alanine ligase (ADP-forming) | ATP + L-Alanine + UDP-MurNAc -> ADP + Phosphate + H+ + UDP-N-acetylmuramoyl-L-alanine | cytosol | 6.3.2.8 | peg.915 | -
UDP-N-acetylmuramoyl-L-alanine:D-glutamate ligase(ADP-forming) | ATP + D-Glutamate + UDP-N-acetylmuramoyl-L-alanine -> ADP + Phosphate + H+ + UDP-N-acetylmuramoyl-L-alanyl-D-glutamate | cytosol | 6.3.2.9 | peg.934 | -
Carbamoyl-phosphate:L-aspartate carbamoyltransferase | L-Aspartate + Carbamoylphosphate -> Phosphate + 2 H+ + N-Carbamoyl-L-aspartate | cytosol | 2.1.3.2 | peg.423 | -
(S)-Dihydroorotate amidohydrolase | H2O + S-Dihydroorotate <-> H+ + N-Carbamoyl-L-aspartate | cytosol | 3.5.2.3 | (peg.422) or (peg.627) | -
L-Aspartic acid:oxygen oxidoreductase (deaminating) | H2O + O2 + L-Aspartate -> NH3 + H2O2 + Oxaloacetate | cytosol | 1.4.3.2 | peg.1861 | -
(S)-malate:NAD+ oxidoreductase | NAD + L-Malate <-> NADH + Oxaloacetate + H+ | cytosol | 1.1.1.37 | GAP FILLING | -
membrane alanyl aminopeptidase | H2O + Cys-Gly <-> Glycine + L-Cysteine | cytosol | 3.4.11.2 | (peg.1655) or (peg.255) or (peg.844) | -
aminopeptidase | H2O + Gly-Gln <-> Glycine + L-Glutamine | cytosol | 3.4.13.18 | (peg.1655) or (peg.255) or (peg.844) | -
aminopeptidase | H2O + gly-asn-L <-> Glycine + L-Asparagine | cytosol | 3.4.11.2 | (peg.1655) or (peg.255) or (peg.844) | -
Succinyl-CoA:glycine C-succinyl-transferase(decarboxylating) | Glycine + H+ + Succinyl-CoA -> CoA + CO2 + 5-Aminolevulinate | cytosol | 2.3.1.37 | GAP FILLING | -
5-Aminolevulinate hydro-lyase(adding 5-aminolevulinate and | 2 5-Aminolevulinate -> 2 H2O + H+ + Porphobilinogen | cytosol | 4.2.1.24 | GAP FILLING | -
Carbon-dioxide:L-glutamine amido-ligase (ADP-forming, | H2O + 2 ATP + L-Glutamine + H2CO3 -> 2 ADP + Phosphate + L-Glutamate + H+ + Carbamoylphosphate | cytosol | 6.3.5.5 | peg.1695 and peg.1696 | -
rxn05144 | L-Glutamine + Glyceraldehyde3-phosphate + D-Ribulose5-phosphate -> 3 H2O + Phosphate + Pyridoxal phosphate + L-Glutamate + 2 H+ | cytosol | - | GAP FILLING | -
thiazole phosphate synthesis | ATP + L-Tyrosine + L-Cysteine + 1-deoxy-D-xylulose5-phosphate -> H2O + CO2 + PPi + AMP + L-Alanine + 4-Methyl-5--2-phosphoethyl-thiazole + 4-Hydroxy-benzylalcohol | cytosol | - | peg.1662 and peg.2237 | -
Dipeptide transport via ABC system (gly-asp) | H2O [cytosol] + ATP [cytosol] + gly-asp-L [extracellular] -> ADP [cytosol] + Phosphate [cytosol] + H+ [cytosol] + gly-asp-L [cytosol] | several | 3.6.3.23 | peg.863 | -
Mercury (Hg+2) ABC transporter | H2O [cytosol] + ATP [cytosol] + Hg2+ [cytosol] -> ADP [cytosol] + Phosphate [cytosol] + H+ [cytosol] + Hg2+ [extracellular] | several | - | (peg.1069) or (peg.1408) or (peg.1891) | -
Ferrichrome ABC transport | H2O [cytosol] + ATP [cytosol] + Ferrichrome [extracellular] -> ADP [cytosol] + Phosphate [cytosol] + H+ [cytosol] + Ferrichrome [cytosol] | several | - | peg.2201 | -
Sarcosine:oxygen oxidoreductase (demethylating) | H2O + O2 + Sarcosine -> H2O2 + Glycine + Formaldehyde | cytosol | 1.5.3.1 | peg.1512 and peg.1513 | -
Ribonucleotide reductase: GDP | GDP + trdrd -> H2O + dGDP + trdox | cytosol | 1.17.4.1 | (peg.240) or (peg.497) | -
ATP:nucleoside-diphosphate phosphatransferase | ATP + dGDP <-> ADP + dGTP | cytosol | 2.7.4.6 | peg.1293 | -
DNA synthesis | 0.884 dATP + 0.6692 dGTP + 0.6684 dCTP + 0.8807 TTP <-> 3.1023 PPi + DNA | cytosol | - | (peg.1133 and peg.1427 and peg.2002 and peg.2072 and peg.2185 and peg.28 and peg.445 and peg.51 and peg.538 and peg.755) or (peg.1133 and peg.1427 and peg.2072 and peg.2185 and peg.28 and peg.445 and peg.51 and peg.538 and peg.707 and peg.755) | -
Dipeptide transport via ABC system (ala-leu) | H2O [cytosol] + ATP [cytosol] + Ala-Leu [extracellular] -> ADP [cytosol] + Phosphate [cytosol] + H+ [cytosol] + Ala-Leu [cytosol] | several | 3.6.3.23, 3.A.1.5.- | peg.863 | -
ATP:GTP 3'-pyrophosphotransferase | ATP + GTP <-> AMP + Guanosine 5'-triphosphate,3'-diphosphate | cytosol | 2.7.6.5 | peg.559 | -
magnesium transport in/out via permease (no H+) | Mg [extracellular] -> Mg [cytosol] | several | 1.A.35.-.- | (peg.1921) or (peg.2) | -
2,3-Dihydroxy-3-methylbutanoate:NADP+ oxidoreductase (isomerizing) | NADPH + H+ + ALCTT <-> NADP + 2,3-Dihydroxy-isovalerate | cytosol | 1.1.1.86 | peg.1313 | -
Gly-Cys ABC transporters | H2O [cytosol] + ATP [cytosol] + Gly-Cys [extracellular] -> ADP [cytosol] + Phosphate [cytosol] + Gly-Cys [cytosol] | several | 3.A.1.5.- | peg.863 | -
NADPH:protein-disulfide oxidoreductase | NADP + Protein dithiol <-> NADPH + H+ + Protein disulfide | cytosol | 1.8.1.8 | peg.112 | -
Undecaprenyl-diphospho-N-acetylmuramoyl-(N-acetylglucosamine)- | ATP + NH3 + Undecaprenyl-diphospho-N-acetylmuramoyl-(N-acetylglucosamine)-L-alanyl-D-glutamyl-L-lysyl-D-alanyl-D-alanine -> ADP + Phosphate + H+ + Undecaprenyl-diphospho-N-acetylmuramoyl-(N-acetylglucosamine)-L-alanyl-D-glutaminyl-L-lysyl-D-alanyl-D-alanine | cytosol | 6.3.1.2 | (peg.1510) or (peg.967) | -
Dipeptide transport via ABC system (ala-gly) | H2O [cytosol] + ATP [cytosol] + L-alanylglycine [extracellular] -> ADP [cytosol] + Phosphate [cytosol] + H+ [cytosol] + L-alanylglycine [cytosol] | several | 3.6.3.23, 3.A.1.5.- | peg.863 | -
NCAIR synthetase and NCAIR mutase | ATP + H2CO3 + AIR -> ADP + Phosphate + H+ + 5'-Phosphoribosyl-4-carboxy-5-aminoimidazole | cytosol | - | peg.433 and peg.434 | -
Phospholipase A1 (phosphatidylethanolamine, n-C12:0) (periplasm) | H2O + phosphatidylethanolamine didodecanoyl <-> H+ + ddca + 2-Acyl-sn-glycero-3-phosphoethanolamine dodecanoyl | cytosol | 3.1.1.32 | peg.155 | -
Phospholipase A2 (phosphatidylethanolamine, n-C12:0) (periplasm) | H2O + phosphatidylethanolamine didodecanoyl <-> H+ + ddca + 1-Acyl-sn-glycero-3-phosphoethanolamine dodecanoyl | cytosol | 3.1.1.4 | peg.155 | -
Phospholipase A1 (phosphatidate, n-C12:0) (periplasm) | H2O + 1,2-didodecanoyl-sn-glycerol 3-phosphate <-> H+ + ddca + 2-dodecanoyl-sn-glycerol 3-phosphate | cytosol | 3.1.1.32 | peg.155 | -
Phospholipase A2 (phosphatidylglycerol, n-C12:0) (periplasm) | H2O + Phosphatidylglycerol didodecanoyl <-> H+ + ddca + 1-Acyl-sn-glycero-3-phosphoglycerol dodecanoyl | cytosol | 3.1.1.4 | peg.155 | -
Phospholipase A1 (phosphatidylglycerol, n-C12:0) (periplasm) | H2O + Phosphatidylglycerol didodecanoyl <-> H+ + ddca + 2-Acyl-sn-glycero-3-phosphoglycerol dodecanoyl | cytosol | 3.1.1.32 | peg.155 | -
Phospholipase A2 (phosphatidate, n-C12:0) (periplasm) | H2O + 1,2-didodecanoyl-sn-glycerol 3-phosphate <-> H+ + ddca + 1-dodecanoyl-sn-glycerol 3-phosphate | cytosol | 3.1.1.4 | peg.155 | -
1-tetradecanoyl-sn-glycerol 3-phosphate O-acyltransferase (n-C12:0) | Dodecanoyl-ACP + 1-dodecanoyl-sn-glycerol 3-phosphate -> ACP + 1,2-didodecanoyl-sn-glycerol 3-phosphate | cytosol | 2.3.1.51 | peg.21 | -
CDP-diacylglycerol synthetase (n-C12:0) | CTP + 1,2-didodecanoyl-sn-glycerol 3-phosphate <-> PPi + CDP-1,2-didodecanoylglycerol | cytosol | 2.7.7.41 | peg.1090 | -
Phosphatidylglycerol synthase (n-C12:0) | Glycerol-3-phosphate + CDP-1,2-didodecanoylglycerol <-> CMP + Phosphatidylglycerophosphate didodecanoyl | cytosol | 2.7.8.5 | peg.2105 | -
Phosphatidylserine syntase (n-C12:0) | L-Serine + CDP-1,2-didodecanoylglycerol -> CMP + H+ + phosphatidylserine didodecanoyl | cytosol | 2.7.8.8 | peg.889 | -
diacylglycerol kinase (n-C12:0) | ATP + 1,2-Diacyl-sn-glycerol didodecanoyl <-> ADP + 1,2-didodecanoyl-sn-glycerol 3-phosphate | cytosol | 2.7.1.107 | peg.1004 | -
ATP synthase (four protons for one ATP) | ADP [cytosol] + Phosphate [cytosol] + 4 H+ [extracellular] <-> H2O [cytosol] + ATP [cytosol] + 3 H+ [cytosol] | several | 3.6.3.14 | peg.460 and peg.461 and peg.462 and peg.463 and peg.464 and peg.465 and peg.466 | -
ATP:Sedoheptulose 7-phosphate 1-phosphotransferase | ATP + Sedoheptulose7-phosphate <-> ADP + Sedoheptulose 1,7-bisphosphate | cytosol | 2.7.1.11 | peg.1022 | -
acyl-CoA dehydrogenase (octanoyl-CoA) | NADH + H+ + (2E)-Octenoyl-CoA -> NAD + Octanoyl-CoA | cytosol | 1.3.99.3 | peg.784 | -
O-Phospho-4-hydroxy-L-threonine phospho-lyase (adding water) | H2O + 4-(Phosphonooxy)-threonine -> Phosphate + H+ + 4-Hydroxy-L-threonine | cytosol | 4.2.3.1 | peg.1123 | -
Phospholipase A1 (phosphatidylethanolamine, n-C16:1) (periplasm) | H2O + phosphatidylethanolamine dihexadec-9enoyl <-> H+ + hexadecenoate + 2-Acyl-sn-glycero-3-phosphoethanolamine hexadec-9-enoyl | cytosol | 3.1.1.32 | peg.155 | -
Phospholipase A1 (phosphatidate, n-C16:1) (periplasm) | H2O + 1,2-dihexadec-9-enoyl-sn-glycerol 3-phosphate <-> H+ + hexadecenoate + 2-hexadec-9-enoyl-sn-glycerol 3-phosphate | cytosol | 3.1.1.32 | peg.155 | -
Phospholipase A1 (phosphatidylglycerol, n-C16:1) (periplasm) | H2O + Phosphatidylglycerol dihexadec-9-enoyl <-> H+ + hexadecenoate + 2-Acyl-sn-glycero-3-phosphoglycerol hexadec-9-enoyl | cytosol | 3.1.1.32 | peg.155 | -
Phospholipase A2 (phosphatidate, n-C16:1) (periplasm) | H2O + 1,2-dihexadec-9-enoyl-sn-glycerol 3-phosphate <-> H+ + hexadecenoate + 1-hexadec-9-enoyl-sn-glycerol 3-phosphate | cytosol | 3.1.1.4 | peg.155 | -
Phospholipase A2 (phosphatidylethanolamine, n-C16:1) (periplasm) | H2O + phosphatidylethanolamine dihexadec-9enoyl <-> H+ + hexadecenoate + 1-Acyl-sn-glycero-3-phosphoethanolamine hexadec-9-enoyl | cytosol | 3.1.1.4 | peg.155 | -
Phospholipase A2 (phosphatidylglycerol, n-C16:1) (periplasm) | H2O + Phosphatidylglycerol dihexadec-9-enoyl <-> H+ + hexadecenoate + 1-Acyl-sn-glycero-3-phosphoglycerol hexadec-9-enoyl | cytosol | 3.1.1.4 | peg.155 | -
1-hexadec-7-enoyl-sn-glycerol 3-phosphate O-acyltransferase (n-C16:1) | Hexadecenoyl-ACP + 1-hexadec-9-enoyl-sn-glycerol 3-phosphate -> ACP + 1,2-dihexadec-9-enoyl-sn-glycerol 3-phosphate | cytosol | 2.3.1.51 | peg.21 | -
CDP-diacylglycerol synthetase (n-C16:1) | CTP + 1,2-dihexadec-9-enoyl-sn-glycerol 3-phosphate <-> PPi + CDP-1,2-dihexadec-9-enoylglycerol | cytosol | 2.7.7.41 | peg.1090 | -
Phosphatidylglycerol synthase (n-C16:1) | Glycerol-3-phosphate + CDP-1,2-dihexadec-9-enoylglycerol <-> CMP + Phosphatidylglycerophosphate dihexadec-9-enoyl | cytosol | 2.7.8.5 | peg.2105 | -
Phosphatidylserine syntase (n-C16:1) | L-Serine + CDP-1,2-dihexadec-9-enoylglycerol -> CMP + H+ + phosphatidylserine dihexadec-9-enoyl | cytosol | 2.7.8.8 | peg.889 | -
diacylglycerol kinase (n-C16:1) | ATP + 1,2-Diacyl-sn-glycerol dihexadec-9-enoyl <-> ADP + 1,2-dihexadec-9-enoyl-sn-glycerol 3-phosphate | cytosol | 2.7.1.107 | peg.1004 | -
Guanosine-3',5'-bis(diphosphate) 3'-pyrophosphohydrolase | H2O + Guanosine 3',5'-bis(diphosphate) -> PPi + GDP | cytosol | 3.1.7.2 | peg.486 | -
cytochrome oxidase bo3 (ubiquinol-8: 2.5 protons) | 0.5 O2 [cytosol] + 2.5 H+ [cytosol] + Ubiquinol-8 [cytosol] -> H2O [cytosol] + 2.5 H+ [extracellular] + Ubiquinone-8 [cytosol] | several | - | (peg.1202) or (peg.1876) or (peg.1943 and peg.1944) | -
UDPMurAc(oyl-L-Ala-D-gamma-Glu-L-Lys-D-Ala-D-Ala):undecaprenyl- | Undecaprenylphosphate + UDPMurAc(oyl-L-Ala-D-gamma-Glu-L-Lys-D-Ala-D-Ala) <-> UMP + MurAc(oyl-L-Ala-D-gamma-Glu-L-Lys-D-Ala-D-Ala)-diphospho- undecaprenol | cytosol | 2.7.8.13 | peg.935 | -
ATP:nucleoside-phosphate phosphotransferase | ATP + UMP <-> ADP + UDP | cytosol | 2.7.4.4 | peg.1087 | -
UDPMurAc(oyl-L-Ala-D-gamma-Glu-L-Lys-D-Ala-D-Ala):undecaprenyl- | Undecaprenylphosphate + UDP-N-acetylmuramoyl-L-alanyl-D-glutamyl-6-carboxy-L-lysyl-D-alanyl- D-alanine <-> UMP + Undecaprenyl-diphospho-N-acetylmuramoyl-L-alanyl-D-glutamyl-meso-2-6-diaminopimeloyl-D-alanyl-D-alanine | cytosol | 2.7.8.13 | peg.935 | -
UDP-N-acetylglucosamine-N-acetylmuramyl-(pentapeptide)pyrophosphoryl-undecaprenol N-acetylglucosamine transferase | UDP-N-acetylglucosamine + Undecaprenyl-diphospho-N-acetylmuramoyl-L-alanyl-D-glutamyl-meso-2-6-diaminopimeloyl-D-alanyl-D-alanine <-> UDP + Undecaprenyl-diphospho-N-acetylmuramoyl--N-acetylglucosamine-L-ala-D-glu-meso-2-6-diaminopimeloyl-D-ala-D-ala | cytosol | 2.4.1.227 | peg.932 | -
Undecaprenyl-diphospho-N-acetylmuramoyl-(N-acetylglucosamine)- | ATP + NH3 + Undecaprenyl-diphospho-N-acetylmuramoyl--N-acetylglucosamine-L-ala-D-glu-meso-2-6-diaminopimeloyl-D-ala-D-ala -> ADP + Phosphate + H+ + Undecaprenyl-diphospho-N-acetylmuramoyl-(N-acetylglucosamine)-L-alanyl-D-glutaminyl-meso-2,6-diaminopimeloyl-D-alanyl-D-alanine | cytosol | 6.3.1.2 | (peg.1510) or (peg.967) | -
UDP-N-acetylglucosamine-N-acetylmuramyl-(pentapeptide)pyrophosphoryl-undecaprenol N-acetylglucosamine transferase | UDP-N-acetylglucosamine + MurAc(oyl-L-Ala-D-gamma-Glu-L-Lys-D-Ala-D-Ala)-diphospho- undecaprenol <-> UDP + Undecaprenyl-diphospho-N-acetylmuramoyl-(N-acetylglucosamine)-L-alanyl-gamma-D-glutamyl-L-lysyl-D-alanyl-D-alanine | cytosol | 2.4.1.227 | peg.932 | -
Undecaprenyl-diphospho-N-acetylmuramoyl-(N-acetylglucosamine)- | ATP + NH3 + Undecaprenyl-diphospho-N-acetylmuramoyl-(N-acetylglucosamine)-L-alanyl-gamma-D-glutamyl-L-lysyl-D-alanyl-D-alanine -> ADP + Phosphate + H+ + Undecaprenyl-diphospho-N-acetylmuramoyl-(N-acetylglucosamine)-L-alanyl-D-isoglutaminyl-L-lysyl-D-alanyl-D-alanine | cytosol | 6.3.1.2 | (peg.1510) or (peg.967) | -
CDPglucose 4,6-hydro-lyase | CDP-glucose -> H2O + CDP-4-dehydro-6-deoxy-D-glucose | cytosol | 4.2.1.45 | peg.317 | -
3-Oxooctodecanoyl-ACP:malonyl-[acyl-carrier-protein] C-acyltransferase (decarboxylating) | H+ + hexadecanoyl-acp + Malonyl-acyl-carrierprotein- -> CO2 + ACP + 3-Oxooctodecanoyl-ACP | cytosol | 2.3.1.0 | peg.1396 and peg.1400 | -
3-Hydroxyoctodecanoyl-ACP:NADP+ oxidoreductase | NADPH + H+ + 3-Oxooctodecanoyl-ACP <-> NADP + 3-Hydroxyoctodecanoyl-ACP | cytosol | 1.1.1.0 | (peg.1398) or (peg.1893) | -
trans-Octodec-2-enoyl-ACP hydro-lyase | 3-Hydroxyoctodecanoyl-ACP <-> H2O + trans-Octodec-2-enoyl-ACP | cytosol | 4.2.1.0 | peg.1095 | -
trans-Octodec-2-enoyl-ACP:NAD+ oxidoreductase (A-specific) | NADH + H+ + trans-Octodec-2-enoyl-ACP -> NAD + Octodecanoyl-ACP | cytosol | 1.3.1.0 | peg.527 | -
Ribonucleotide reductase: ADP | ADP + trdrd -> H2O + dADP + trdox | cytosol | 1.17.4.1 | (peg.240) or (peg.497) | -
guanylate kinase (GMP:dATP) | dATP + GMP <-> GDP + dADP | cytosol | 2.7.4.8 | peg.492 | -
ATP:nucleoside-diphosphate phosphatransferase | ATP + dADP <-> ADP + dATP | cytosol | 2.7.4.6 | peg.1293 | -
iron (II) transport via ABC system | H2O [cytosol] + ATP [cytosol] + Fe2+ [extracellular] -> ADP [cytosol] + Phosphate [cytosol] + H+ [cytosol] + Fe2+ [cytosol] | several | - | peg.411 | -
S-Adenosyl-L-methionine:uroporphyrin-III C-methyltransferase | 2 H+ + Siroheme <-> Sirohydrochlorin + Fe2+ | cytosol | 4.99.1.4 | GAP FILLING | -